seleno-amino acid detoxification and volatilization I in an organism or community that the file does not name
Subsystem of C_acetobutylicum (DriesClose/Validation-PaRMMoSaHN), a genome-scale metabolic model of an organism or community that the file does not name. It holds 4 reactions and 5 genes.

1. L-methionine methanethiol-lyase (deaminating;2-oxobutanoate-forming) (rxn00456_c0), EC 4.4.1.11
   H2O + L-Methionine -> NH3 + MTTL + 2-Oxobutyrate  (cytosol)
   Genes: BCPNCO_00570 or BCPNCO_02180 or BCPNCO_02185 or BCPNCO_04915 or BCPNCO_14250
   KEGG R00654; MetaNetX MNXR101474

2. Selenomethionine methanethiol-lyase (deaminating) (rxn03263_c0), EC 4.4.1.1, 4.2.1.15
   H2O + Selenomethionine <-> NH3 + 2-Oxobutyrate + Methaneselenol  (cytosol)
   Genes: BCPNCO_00570 or BCPNCO_02180 or BCPNCO_02185 or BCPNCO_04915 or BCPNCO_14250
   KEGG R04770; MetaNetX MNXR109104

3. L-methionine methanethiol-lyase (rxn14359_c0), EC 4.4.1.11
   L-Methionine <-> MTTL + 2-Aminobut-2-enoate  (cytosol)
   Genes: BCPNCO_00570 or BCPNCO_02180 or BCPNCO_02185 or BCPNCO_04915 or BCPNCO_14250
   KEGG R08635; MetaNetX MNXR112155

4. 2-Aminobut-2-enoate aminohydrolase (spontaneous) (rxn14167_c0), EC 4.4.1.1, 4.2.1.15
   H2O + 2-Aminobut-2-enoate -> NH3 + 2-Oxobutyrate  (cytosol)
   Genes: BCPNCO_00570 or BCPNCO_02180 or BCPNCO_02185 or BCPNCO_04915 or BCPNCO_14250
   KEGG R08637; MetaNetX MNXR112157